One subsystem of Photorhabdus luminescens subsp. laumondii TTO1 (ModelSEED/ProjectNotebooks), a genome-scale metabolic model of Photorhabdus laumondii subsp. laumondii TTO1: 6 reactions and 5 genes.
The model file names no subsystems; reactions are grouped by the subsystem or pathway that their identifiers have in BiGG, VMH, KEGG or MetaCyc, so a group may be only a fragment of its pathway.

1. sn-Glycero-3-phosphocholine glycerophosphohydrolase, EC 3.1.4.2, 3.1.4.46
   H2O + Glycerophosphocholine <-> Glycerol-3-phosphate + Choline  (cytosol)
   Genes: peg_3933

2. sn-Glycero-3-phosphoethanolamine glycerophosphohydrolase, EC 3.1.4.2, 3.1.4.46
   H2O + Glycerophosphoethanolamine <-> Glycerol-3-phosphate + Aminoethanol  (cytosol)
   Genes: peg_3933

3. sn-Glycerol-3-phosphate:NADP+ 2-oxidoreductase, EC 1.1.1.94
   Glycerol-3-phosphate + NADP <-> H+ + NADPH + Glycerone-phosphate  (cytosol)
   Genes: peg_4615

4. sn-Glycerol-3-phosphate:NAD+ 2-oxidoreductase, EC 1.1.1.8, 1.1.1.94
   Glycerol-3-phosphate + NAD <-> H+ + NADH + Glycerone-phosphate  (cytosol)
   Genes: peg_4615

5. sn-Glycerol-3-phosphate:(acceptor) 2-oxidoreductase, EC 1.1.5.3, 1.1.99.5
   Glycerol-3-phosphate + FAD <-> FADH2 + Glycerone-phosphate  (cytosol)
   Genes: peg_183

6. Ethanolamine ammonia-lyase, EC 4.3.1.7
   Aminoethanol -> NH3 + Acetaldehyde  (cytosol)
   Genes: peg_2829 and peg_2828

Subsystem: Glycerophospholipid metabolism